bg11-EX_photon_e:5.41-13_a_sunrise_30Context_Model (extrevaro/e-merlin), a genome-scale metabolic model of an organism or community that the file does not name: subsystems with one or two reactions
The model file names no subsystems; reactions are grouped by the subsystem or pathway that their identifiers have in BiGG, VMH, KEGG or MetaCyc, so a group may be only a fragment of its pathway.

Tyrosine metabolism
1. 3,4-Dihydroxyphenylethyleneglycol NAD+ oxidoreductase, EC 1.1.1.1
   H+ + 3,4-Dihydroxymandelaldehyde + NADH <=> 3,4-Dihydroxyphenylethyleneglycol + NAD+  (cytosol)
   Genes: SGL_RS04900
2. 4 Hydroxyphenylpyruvateoxygen oxidoreductase, EC 1.13.11.27
   3-(4-Hydroxyphenyl)pyruvate + O2 => Homogentisate C8H7O4 + CO2  (cytosol)
   Genes: SGL_RS15355

beta-Alanine metabolism
1. Beta-Aminopropion aldehyde NAD+ oxidoreductase
   H2O + NAD+ + Beta-Aminopropion aldehyde => 2 H+ + NADH + Beta-Alanine  (cytosol)
   Genes: SGL_RS15360

Amino Acid Metabolism
1. L-alanine dehydrogenase, EC 1.4.1.1
   H+ + NADH + Pyruvate + Ammonium => H2O + NAD+ + L-Alanine  (cytosol)
   Genes: SGL_RS02960
2. Ornithine transacetylase, EC 2.3.1.35
   L-Glutamate + N2-Acetyl-L-ornithine <=> N-Acetyl-L-glutamate + Ornithine  (cytosol)
   Genes: SGL_RS10330

Tryptophan metabolism
1. Aldehyde dehydrogenase (indole-3-acetaldehyde, NAD), EC 1.2.1.3
   H2O + NAD+ + Indole 3 acetaldehyde C10H9NO => 2 H+ + NADH + Indole 3 acetate C10H8NO2  (cytosol)
   Genes: SGL_RS15360

PHB byosynthesis
1. Acetoacetyl CoA reductase, EC 1.1.1.36
   H+ + NADPH + Acetoacetyl-CoA => NADP+ + (R)-3-Hydroxybutyryl-CoA  (cytosol)
   Genes: SGL_RS08625
2. PHB synthetasa
   (R)-3-Hydroxybutyryl-CoA + Growing PHB granule => CoA + PHB granule  (cytosol)
   Genes: SGL_RS06265 and SGL_RS06270

ROS Detoxification
1. Catalase, EC 1.11.1.21, 1.11.1.6
   2 Hydrogen peroxide => 2 H2O + O2  (cytosol)
   Genes: SGL_RS09095

Cofactor and Prosthetic Group Biosynthesis, Porphyrin and Chlorophyll Metabolism
1. Cobaltochelatase, EC 6.6.1.2
   H2O + ATP C10H12N5O13P3 + Co2+ + Hydrogenobyrinate a,c diamide => ADP C10H12N5O10P2 + 2 H+ + Phosphate + Cob(II)yrinate a,c diamide  (cytosol)
   Genes: SGL_RS06070 or SGL_RS10270

Purine metabolism
1. Adenine phosphoribosyltransferase, EC 2.4.2.7
   5-Amino-1-(5-Phospho-D-ribosyl)imidazole-4-carboxamide + Diphosphate <=> 5-Phospho-alpha-D-ribose 1-diphosphate + C04051  (cytosol)
   Genes: SGL_RS09235

Nucleotide Metabolism
1. CTP synthase  NH3, EC 6.3.4.2
   ATP C10H12N5O13P3 + Ammonium + UTP C9H11N2O15P3 => ADP C10H12N5O10P2 + 2 H+ + Phosphate + CTP C9H12N3O14P3  (cytosol)
   Genes: SGL_RS10805

Thiamine metabolism
1. 4 amino 5 hydroxymethyl 2 methylpyrimidine synthetase
   2 H+ + 5-amino-1-(5-phospho-D-ribosyl)imidazole => Phosphate + 4-Amino-5-hydroxymethyl-2-methylpyrimidine + Glycolaldehyde  (cytosol)
   Genes: SGL_RS15825

IMP Biosynthesis
1. Phosphoribosylaminoimidazole carboxylase, EC 4.1.1.21
   CO2 + 5-amino-1-(5-phospho-D-ribosyl)imidazole <=> H+ + 5-amino-1-(5-phospho-D-ribosyl)imidazole-4-carboxylate  (cytosol)
   Genes: SGL_RS16805 and SGL_RS18210

Folate biosynthesis
1. Dihydroneopterin aldolase
   Dihydroneopterin => Glycolaldehyde + 2 Amino 4 hydroxy 6 hydroxymethyl 7 8 dihydropteridine C7H9N5O2  (cytosol)
   Genes: SGL_RS11510

Glycerolipid metabolism
1. D-Glyceraldehyde dehydrogenase, EC 1.2.1.3
   H2O + NAD+ + D-Glyceraldehyde <=> 2 H+ + NADH + (R)-Glycerate  (cytosol)
   Genes: SGL_RS15360

Riboflavin metabolism
1. GTP cyclohydrolase II
   3 H2O + GTP C10H12N5O14P3 => 2 H+ + Diphosphate + 2 5 Diamino 6 hydroxy 4 5 phosphoribosylamino pyrimidine C9H14N5O8P + Formate  (cytosol)
   Genes: SGL_RS10240
2. Diaminohydroxyphosphoribosylaminopyrimidine deaminase
   H2O + H+ + 2 5 Diamino 6 hydroxy 4 5 phosphoribosylamino pyrimidine C9H14N5O8P => Ammonium + 5-Amino-6-(5'-phosphoribosylamino)uracil  (cytosol)
   Genes: SGL_RS13965

Glutathione metabolism
1. Glutathione hydralase (periplasmic), EC 3.4.19, 3.4.19.13
   H2O + Reduced glutathione => L-Glutamate + Cys Gly C5H10N2O3S  (cytosol)
   Genes: SGL_RS10660

Methylglyoxal Metabolism
1. Hydroxyacylglutathione hydrolase, EC 3.1.2.6
   H2O + (R)-S-Lactoylglutathione => H+ + Reduced glutathione + D-Lactate  (cytosol)
   Genes: SGL_RS03800 or SGL_RS08475

Cholesterol metabolism
1. Farnesyltranstransferase, EC 2.5.1.29
   Farnesyl diphosphate + Isopentenyl diphosphate => Diphosphate + Geranylgeranyl diphosphate C20H33O7P2  (cytosol)
   Genes: SGL_RS02445

Hydrogen production
1. Bidirectional [NiFe] Hydrogenase, EC 1.12.1.3, 1.12.1.5
   H+ + NADPH <=> NADP+ + Hydrogen  (cytosol)
   Genes: SGL_RS09725 and SGL_RS09740 and SGL_RS09745 and SGL_RS09755 and SGL_RS09760

Central Metabolism
1. Glycerol-3-phosphate dehydrogenase (FAD), EC 1.1.5.3, 1.1.99.5
   FAD + Glycerol 3-phosphate => Dihydroxyacetone phosphate + FADH2  (cytosol)
   Genes: SGL_RS11080
2. Ribulose-bisphosphate carboxylase, EC 4.1.1.39
   H2O + CO2 + D-Ribulose 1,5-bisphosphate => 2 H+ + 2 3-Phospho-D-glycerate  (cytosol)
   Genes: SGL_RS13415 and SGL_RS13425

Butanoate metabolism
1. HCO3 equilibration reaction, EC 4.2.1.1
   H2O + CO2 <=> H+ + Bicarbonate  (cytosol)
   Genes: SGL_RS10110 or SGL_RS13835

Heme Degradation
1. Heme oxygenase 1, EC 1.14.99.3
   5 H+ + 3 NADPH + 3 O2 + Protoheme C34H30FeN4O4 => 3 H2O + 3 NADP+ + Biliverdin cytosol + Fe2+ + Carbon monoxide  (cytosol)
   Genes: SGL_RS03350 or SGL_RS10385

Fructose and mannose metabolism
1. Mannose 1 phosphate guanylyltransferase, EC 2.7.7.13
   H+ + GTP C10H12N5O14P3 + D-Mannose 1-phosphate => Diphosphate + GDP-D-mannose  (cytosol)
   Genes: SGL_RS11220 or SGL_RS17400

Starch and sucrose metabolism
1. Alpha glucosidase, EC 3.2.1.20
   H2O + Maltose C12H22O11 => 2 D-Glucose  (cytosol)
   Genes: SGL_RS03010
2. Glucosylglycerol-phosphate synthase, EC 2.4.1.213
   ADPglucose C16H23N5O15P2 + Glycerol 3-phosphate => ADP C10H12N5O10P2 + H+ + 2-(beta-D-Glucosyl)-sn-glycerol 3-phosphate  (cytosol)
   Genes: SGL_RS11085

NAD Metabolism
1. Nicotinate-mononucleotide adenylyltransferase, EC 6.3.5.1
   H2O + ATP C10H12N5O13P3 + L-Glutamine + Deamino-NAD+ => H+ + NAD+ + Diphosphate + L-Glutamate + AMP C10H12N5O7P  (cytosol)
   Genes: SGL_RS11255

Cofactor biosynthesis: Vitamin B12
1. Precorrin 5 <=> Precorrin 6X, EC 2.1.1.152
   H2O + S-Adenosyl-L-methionine + Precorrin 5 => H+ + Acetate + S-Adenosyl-L-homocysteine + Precorrin 6A  (cytosol)
   Genes: SGL_RS06435
2. Precorrin-8X methylmutase, EC 5.4.99.61
   H+ + Precorrin 8 => Hydrogenobyrinate  (cytosol)
   Genes: SGL_RS10490 or SGL_RS11320 or SGL_RS16080

Peptidoglycan biosynthesis
1. Peptidoglycan subunit synthesis Synechocystis sp. PCC6803
   Undecaprenyl-diphospho-N-acetylmuramoyl-(N-acetylglucosamine)-L-ala-D-glu-meso-2,6-diaminopimeloyl-D-ala-D-ala => H+ + Peptidoglycan subunit of Synechocystis sp. PCC8603 + Undecaprenyl diphosphate  (cytosol)
   Genes: SGL_RS04790 or SGL_RS05320
2. Flypase
   Peptidoglycan subunit of Synechocystis sp. PCC8603 [cytosol] => Peptidoglycan subunit of Synechocystis sp. PCC8603 [periplasm]
   Genes: SGL_RS14090

Polyprenyl Metabolism
1. Decaprenyl synthase, EC 2.5.1.91
   Farnesyl diphosphate + 7 Isopentenyl diphosphate => 7 Diphosphate + All trans Decaprenyl diphosphate  (cytosol)
   Genes: SGL_RS16700
2. Undecaprenyl-diphosphate synthase
   Isopentenyl diphosphate + All trans Decaprenyl diphosphate => Diphosphate + Undecaprenyl diphosphate  (cytosol)
   Genes: SGL_RS16700

Aminosugar metabolism
1. UDP-N-acetyl-D-glucosamine 2-epimerase (Hydrolysis), EC 3.2.1.183, 5.1.3.14, 5.1.3.7
   H2O + UDP-N-acetyl-D-glucosamine <=> H+ + UDP C9H11N2O12P2 + N-Acetyl-D-mannosamine  (cytosol)
   Genes: SGL_RS15665

Carbon fixation
1. Ribulose-bisphosphate carboxylase, EC 1.13.11, 4.1.1.39
   O2 + D-Ribulose 1,5-bisphosphate => 2 H+ + 3-Phospho-D-glycerate + 2-Phosphoglycolate  (cytosol)
   Genes: SGL_RS13415 and SGL_RS13425

Pyrimidine metabolism
1. Pyruvate kinase(5), EC 2.7.1.40
   H+ + Phosphoenolpyruvate + IDP C10H11N4O11P2 => Pyruvate + ITP C10H11N4O14P3  (cytosol)
   Genes: SGL_RS07035 or SGL_RS15640

Nucleotides
1. Sulfate adenylyltransferase, EC 2.7.7.4
   ATP C10H12N5O13P3 + H+ + Sulfate => Adenosine 5'-phosphosulfate + Diphosphate  (cytosol)
   Genes: SGL_RS11000

Sulfur Cysteine and methionine metabolism
1. Ferredoxin-sulfite reductase, EC 1.8.7.1
   8 H+ + 6 Reduced ferredoxin + Sulfite => 3 H2O + 6 Oxidized ferredoxin + Hydrogen sulfide  (cytosol)
   Genes: SGL_RS03380

Terpenoid Biosynthesis
1. Geranylgeranyl diphosphate reductase, EC 1.3.1.83
   3 H+ + 3 NADPH + Geranylgeranyl diphosphate C20H33O7P2 => 3 NADP+ + Phytyl diphosphate  (cytosol)
   Genes: SGL_RS11020

Transport: Thylakoid Membrane
1. O2 transport (diffusion), lumen
   O2 [thylakoid lumen] <=> O2 [cytosol]
2. H2O transport via diffusion (tilacoid)
   H2O [thylakoid lumen] <=> H2O [cytosol]
   Genes: SGL_RS08525

UREA CYCLE
1. Urease, EC 3.5.1.5
   H2O + 2 H+ + Urea CH4N2O => CO2 + 2 Ammonium  (cytosol)
   Genes: SGL_RS03920 and SGL_RS04405 and SGL_RS04480 and SGL_RS05890 and SGL_RS06645 and SGL_RS08455 and SGL_RS11790

Phylloquinone biosynthesis
1. Demethylphylloquinone methyltransferase, EC 2.1.1.163
   S-Adenosyl-L-methionine + Demethylphylloquinone => H+ + S-Adenosyl-L-homocysteine + Phylloquinone  (cytosol)
   Genes: SGL_RS03195

Biomass and maintenance functions
1. Autotrophic Biomass Ecuation
   48.7499 H2O [cytosol] + 53.4862 ATP C10H12N5O13P3 [cytosol] + 0.000335 NADPH [cytosol] + 0.00011167 NADP+ [cytosol] + 0.23149 L-Aspartate [cytosol] + 4.4667e-05 NADH [cytosol] + 0.0017867 NAD+ [cytosol] + 0.03327 Putrescine [cytosol] + 0.13259 GTP C10H12N5O14P3 [cytosol] + 0.000279 Acetyl-CoA [cytosol] + 0.0034222 Beta-Carotene [cytosol] + 3.1267e-05 Malonyl CoA C24H33N7O19P3S [cytosol] + 0.0029056 Zeaxanthin [cytosol] + 0.0025182 Echinenone [cytosol] + 0.27871 L-Glutamate [cytosol] + 0.000223 S-Adenosyl-L-methionine [cytosol] + 0.0001675 CoA [cytosol] + 0.090279 L-Methionine [cytosol] + 0.000223 10-Formyltetrahydrofolate [cytosol] + 0.00022333 Riboflavin C17H20N4O6 [cytosol] + 0.00022333 5,6,7,8-Tetrahydrofolate [cytosol] + 0.01136 Ammonium [cytosol] + 0.39075 L-Alanine [cytosol] + 0.25602 L-Glutamine [cytosol] + 0.021191 Chlorophyll a [cytosol] + 0.000223 Adenosylcobalamin [cytosol] + 0.0030293 Co2+ [cytosol] + 0.0015338 Digalactosyl-diacylglycerol(n-C16 1) [cytosol] + 7.8137e-05 1,2-Diacyl-3-beta-D-galactosyl-sn-glycerol (n-C18 0) [cytosol] + 0.0003552 Digalactosyl-diacylglycerol(n-C18 0) [cytosol] + 0.00072349 1,2-Diacyl-3-beta-D-galactosyl-sn-glycerol (n-C18 1) [cytosol] + 0.00046418 Digalactosyl-diacylglycerol(n-C18 1) [cytosol] + 0.00072349 1,2-Diacyl-3-beta-D-galactosyl-sn-glycerol (n-C18 1) [cytosol] + 0.13735 UTP C9H11N2O15P3 [cytosol] + 0.00046418 Digalactosyl-diacylglycerol(n-C18 1) [cytosol] + 0.1241 CTP C9H12N3O14P3 [cytosol] + 0.0096572 1,2-Diacyl-3-beta-D-galactosyl-sn-glycerol (n-C18 2) [cytosol] + 0.0053017 Digalactosyl-diacylglycerol(n-C18 2) [cytosol] + 0.014397 1,2-Diacyl-3-beta-D-galactosyl-sn-glycerol (n-C18 3) [cytosol] + 0.011532 Digalactosyl-diacylglycerol(n-C18 3) [cytosol] + 7.2349e-05 1,2-Diacyl-3-beta-D-galactosyl-sn-glycerol (n-C18 3) [cytosol] + 0.00015136 Digalactosyl-diacylglycerol(n-C18 3) [cytosol] + 0.00043409 1,2-Diacyl-3-beta-D-galactosyl-sn-glycerol (n-C18 4) [cytosol] + 0.000223 Chorismate [cytosol] + 0.00062563 Digalactosyl-diacylglycerol(n-C18 4) [cytosol] + 0.045834 L-Cysteine [cytosol] + 0.23195 L-Arginine [cytosol] + 0.1926 L-Lysine [cytosol] + 0.18658 L-Asparagine [cytosol] + 0.33982 Glycine [cytosol] + 0.0002233 5,10-Methylenetetrahydrofolate [cytosol] + 0.21031 Glycogen C6H10O5 [cytosol] + 0.024022 DCTP C9H12N3O13P3 [cytosol] + 0.030329 1,2-Diacyl-3-beta-D-galactosyl-sn-glycerol (n-C16) [cytosol] + 0.020767 Digalactosyl-diacylglycerol(n-C16) [cytosol] + 0.0017653 1,2-Diacyl-3-beta-D-galactosyl-sn-glycerol (n-C16 1) [cytosol] + 0.000223 Reduced glutathione [cytosol] + 0.0075733 Magnesium [cytosol] + 0.006816 Fe2+ [cytosol] + 0.00022333 Protoheme C34H30FeN4O4 [cytosol] + 0.000223 Heme O C49H56FeN4O5 [cytosol] + 0.0002233 FAD [cytosol] + 0.000223 Heme A C49H55FeN4O6 [cytosol] + 0.085649 L-Histidine [cytosol] + 0.024092 DGTP C10H12N5O13P3 [cytosol] + 0.026402 DTTP C10H13N2O14P3 [cytosol] + 0.026311 DATP C10H12N5O12P3 [cytosol] + 0.0016142 Gamma-Carotene [cytosol] + 0.28889 L-Isoleucine [cytosol] + 0.23611 L-Proline [cytosol] + 0.26713 L-Serine [cytosol] + 0.52501 L-Leucine [cytosol] + 0.025228 Peptidoglycan subunit of Synechocystis sp. PCC8603 [periplasm] + 0.025228 Lipid A Disaccharide [cytosol] + 5.353e-05 Undecaprenyl diphosphate [cytosol] + 0.0079965 Phosphatidylglycerol (dihexadecanoyl, n-C16:0) [cytosol] + 0.000223 5-Methyltetrahydrofolate [cytosol] + 0.00013632 Phosphatidylglycerol (dihexadec-9-enoyl, n-C16:1) [cytosol] + 0.00027416 Phosphatidylglycerol (dioctadecanoyl, n-C18:0) [cytosol] + 0.00051025 Phosphatidylglycerol (dioctadec-11-enoyl, n-C18:1) [cytosol] + 0.00051025 Phosphatidylglycerol (dioctadec-9-enoyl, n-C18 1) [cytosol] + 0.0051823 Phosphatidylglycerol (dioctadec-9-12-dienoyl, n-C18 2) [cytosol] + 1e-06 Phosphatidylglycerol (dioctadec-6-9-12-trienoyl, n-C18 3) [cytosol] + 0.0012947 Phosphatidylglycerol (dioctadec-9-12-15-trienoyl, n-C18 3) [cytosol] + 0.003787 Sulfate [cytosol] + 1e-06 Phosphatidylglycerol (dioctadec-6-9-12-15-tetraenoyl, n-C18 4) [cytosol] + 0.18473 L-Phenylalanine [cytosol] + 0.31019 L-Valine [cytosol] + 0.0067443 Spermidine [cytosol] + 0.0016444 Phylloquinone [cytosol] + 0.023887 Sulfoquinovosyldiacylglycerol (n-C16 0) [cytosol] + 0.0027596 Sulfoquinovosyldiacylglycerol (n-C16 1) [cytosol] + 0.00025246 Sulfoquinovosyldiacylglycerol (n-C18 3) [cytosol] + 0.00052434 Sulfoquinovosyldiacylglycerol (n-C18 0) [cytosol] + 0.0030684 Sulfoquinovosyldiacylglycerol (n-C18 1) [cytosol] + 0.0030684 Sulfoquinovosyldiacylglycerol (n-C18 1) [cytosol] + 0.0081564 Sulfoquinovosyldiacylglycerol (n-C18 2) [cytosol] + 0.00034956 Sulfoquinovosyldiacylglycerol (n-C18 3) [cytosol] + 1e-06 Sulfoquinovosyldiacylglycerol (n-C18 4) [cytosol] + 0.003787 Sodium [cytosol] + 9.8267e-05 Succinyl-CoA [cytosol] + 0.25278 L-Threonine [cytosol] + 0.13426 L-Tyrosine [cytosol] + 1.4478e-05 Gamma-Tocopherol [cytosol] + 0.00026324 Alpha-Tocopherol [cytosol] + 0.00022376 Delta-Tocopherol [cytosol] + 1.4478e-05 Beta-Tocopherol [cytosol] + 0.1692 Potassium [cytosol] + 0.071297 L-Tryptophan [cytosol] + 0.0030293 Molybdate [cytosol] + 0.006816 Iron (Fe3+) [cytosol] + 0.003029 Manganese [cytosol] + 0.003008 Copper [cytosol] + 0.003008 Zinc [cytosol] + 0.004512 Calcium [cytosol] => 53.35 ADP C10H12N5O10P2 [cytosol] + 53.35 H+ [cytosol] + 0.63107 Diphosphate [cytosol] + 53.3462 Phosphate [cytosol]

Calvin cycle/Pentose phosphate pathway
1. Phosphoribulokinase, EC 2.7.1.19
   ATP C10H12N5O13P3 + D-Ribulose 5-phosphate => ADP C10H12N5O10P2 + H+ + D-Ribulose 1,5-bisphosphate  (cytosol)
   Genes: SGL_RS11625

Glyoxylate and dicarboxylate metabolism
1. Glyoxylate dehydrogenase, EC 1.2.3.5
   H2O + O2 + Glyoxylate <=> H+ + Hydrogen peroxide + Oxalate  (cytosol)
   Genes: SGL_RS11230
2. Formate Dehydrogenase (ferrocytochrome c6) (periplasm)
   2 Ferricytochrome c6 [periplasm] + Formate [cytosol] => H+ [cytosol] + CO2 [cytosol] + 2 Ferrocytochrome c6 [periplasm]
   Genes: SGL_RS06885

Photorespiration/Glyoxylate Degredation
1. Oxalate decarboxylase, EC 4.1.1.2
   H+ + Oxalate => CO2 + Formate  (cytosol)
   Genes: SGL_RS06890

Amino acid metabolism: Cysteine and Methionine metabolism
1. DNA (cytosine-5-)-methyltransferase, EC 2.1.1.37
   S-Adenosyl-L-methionine + DNA => H+ + S-Adenosyl-L-homocysteine + DNA 5-methylcytosine  (cytosol)
   Genes: SGL_RS13525

Glycogen and sucrose metabolism
1. Sucrose-phosphate phosphatase, EC 3.1.3.24
   H2O + Sucrose 6-phosphate => Phosphate + Sucrose C12H22O11  (cytosol)
   Genes: SGL_RS11425

Sterol Metabolism
1. Squalene synthase, EC 2.5.1.21
   H+ + NADPH + 2 Farnesyl diphosphate => NADP+ + 2 Diphosphate + Squalene C30H50  (cytosol)
   Genes: SGL_RS16655

Phenylalanine metabolism
1. Phenylpyruvate:oxygen oxidoreductase (hydroxylating,decarboxylating), EC 1.13.11.27
   O2 + Phenylpyruvate => CO2 + 2-Hydroxyphenylacetate  (cytosol)
   Genes: SGL_RS15355

Glyoxylate Metabolism
1. Glycolate dehydrogenase (NAD), EC 1.1.1.26, 1.1.1.29, 1.1.1.79
   NAD+ + Glycolate C2H3O3 => H+ + NADH + Glyoxylate  (cytosol)
   Genes: (SGL_RS03315 and SGL_RS04800 and SGL_RS09800) or (SGL_RS03315 and SGL_RS04800 and SGL_RS13765)

Vitamin B6 metabolism
1. Pyridoxine oxidase, EC 1.1.3.12, 1.4.3.5
   O2 + Pyridoxine <=> Hydrogen peroxide + Pyridoxal  (cytosol)
   Genes: SGL_RS10830

Pyridoxine Metabolism
1. Pyridoxal oxidase, EC 1.4.3.5
   2 H2O + 0.5 O2 + Ammonium + Pyridoxal <=> 2 Hydrogen peroxide + Pyridoxamine  (cytosol)
   Genes: SGL_RS10830